A KEGG organism pathway
Organism: Bradyrhizobium sp. SK17 (Prokaryotes > Bacteria > Alphaproteobacteria > Bradyrhizobium)
Genes are placed on KEGG's reference pathway by orthology. The organism may not use every step.

Genes
CWS35_27060: peptidase M15 [K08641; EC 3.4.13.22]
CWS35_03495: D-alanine--D-alanine ligase [K01921; EC 6.3.2.4]
CWS35_25590: D-alanine--D-alanine ligase A [K01921; EC 6.3.2.4]
CWS35_33560: D-alanine--D-alanine ligase [K01921; EC 6.3.2.4]
alr (CWS35_22175): alanine racemase [K01775; EC 5.1.1.1]
CWS35_33605: UDP-N-acetylmuramoylalanyl-D-glutamyl-2,6-diaminopimelate--D-alanyl-D-alanine ligase [K01929; EC 6.3.2.10]
CWS35_33600: phospho-N-acetylmuramoyl-pentapeptide-transferase [K01000; EC 2.7.8.13]
murG (CWS35_33585): undecaprenyldiphospho-muramoylpentapeptide beta-N-acetylglucosaminyltransferase [K02563; EC 2.4.1.227]

This pathway is Vancomycin resistance - Bradyrhizobium sp. SK17.
KEGG pathway brk01502
Class: Human Diseases > Drug resistance: antimicrobial

Vancomycin (VCM) is a glycopeptide antibiotic agent that inhibits the synthesis of peptidolgycan in the production of bacterial cell walls. It is active in most Gram-positive bacteria and acts by binding to the D-Ala-D-Ala C-terminus of pentapeptide, thus blocking the addition of subunits to the peptidoglycan backbone. The resistance to VCM was first described among enterococci in the late 1980s in Europe. Subsequently, vancomycin-resistant enteococci (VRE) have been observed in many countries. The genes encoding resistance are carried on plasmids that can tranfer themselves from cell to cell and on tranponsons that can jump from plamids to the chromosome. Up to now, at least six resistance operon types are characterized, namely VanA, VanB, VanC, VanD, VanE and VanG. The VanA and VanB operons are detected on plasmids or in the chromosome, whereas the rest are found in the chromosome. In addition, Streptomyces, which is non-pathogenic, non-glycopeptide-producing actinomycete, also shows high-level resistance to VCM. In Streptomyces, novel genes (vanK and vanJ) are characterized with no counterparts found in the resistance clusters of pathogenic bacteria. The expression of vancomycin resistance pathway is induced by the VanS-VanR two component system, and D-Ala-D-Lac or D-Ala-D-Ser dipsipeptides are formed in place of D-Ala-D-Ala dipeptide. Thus, VCM cannot bind to pentadepsipeptide[D-Lac] or pentadepsipeptide[D-Ser]. The D-Ala-D-Lac variation shows high levels of resistance to VCM, especially in VanA type, wheras the D-Ala-D-Ser variation shows low levels of resistance. The modified pepidoglycan can interact with cross-linking enzymes (PBPs), thus cell wall is successfully formed.
